PlantCoreMetabolism v2.0.0 (sshameer/Sorghum): formaldehydeassimilationIII(dihydroxyacetonecycle)
Organism: an organism or community that the file does not name
16 reactions.

- FRUCTOSE-16-DIPHOSPHATE ⇌ DIHYDROXY-ACETONE-PHOSPHATE + Glyceraldehyde3-phosphate in the plastid. F16ALDOLASE-RXN:Fructose-bisphosphate aldolase (EC 4.1.2.13), no gene assigned.
- Glyceraldehyde3-phosphate ⇌ DIHYDROXY-ACETONE-PHOSPHATE in the plastid. TRIOSEPISOMERIZATION-RXN:Triosephosphate isomerase (EC 5.3.1.1), no gene assigned.
- Glyceraldehyde3-phosphate + D-SEDOHEPTULOSE-7-P ⇌ RIBOSE_5P + XYLULOSE-5-PHOSPHATE in the plastid. 1TRANSKETO-RXN:Transketolase (EC 2.2.1.1), no gene assigned.
- RIBOSE_5P ⇌ RIBULOSE-5P in the plastid. RIB5PISOM-RXN:Ribose 5-phosphate epimerase (EC 5.3.1.6), no gene assigned.
- RIBULOSE-5P ⇌ XYLULOSE-5-PHOSPHATE in the plastid. RIBULP3EPIM-RXN:ribulose phosphate 3-epimerase (EC 5.1.3.1), no gene assigned.
- ERYTHROSE-4P + XYLULOSE-5-PHOSPHATE ⇌ FRUCTOSE-6P + Glyceraldehyde3-phosphate in the plastid. 2TRANSKETO-RXN:Transketolase (EC 2.2.1.1), no gene assigned.
- Glyceraldehyde3-phosphate + D-SEDOHEPTULOSE-7-P ⇌ ERYTHROSE-4P + FRUCTOSE-6P in the plastid. TRANSALDOL-RXN:Transaldolase (EC 2.2.1.2), no gene assigned.
- NAD + Glyceraldehyde3-phosphate + Pi ⇌ 1,3-Bisphospho-D-glycerate + NADH + H+ in the plastid. GAPOXNPHOSPHN-RXN:Glyceraldehyde 3-phosphate dehydrogenase (phosphorylating) (EC 1.2.1.12), no gene assigned.
- 0.1 H+ + 0.1 aATP + 3-Phosphoglycerate + 0.9 ATP ⇌ 1,3-Bisphospho-D-glycerate + 0.2 aADP + 0.8 ADP in the plastid. PHOSGLYPHOS-RXN:Phosphoglycerate kinase (EC 2.7.2.3), no gene assigned.
- FRUCTOSE-16-DIPHOSPHATE ⇌ Glyceraldehyde3-phosphate + DIHYDROXY-ACETONE-PHOSPHATE in the cytoplasm. F16ALDOLASE-RXN:Fructose-bisphosphate aldolase (EC 4.1.2.13), no gene assigned.
- Glyceraldehyde3-phosphate ⇌ DIHYDROXY-ACETONE-PHOSPHATE in the cytoplasm. TRIOSEPISOMERIZATION-RXN:Triosephosphate isomerase (EC 5.3.1.1), no gene assigned.
- Glyceraldehyde3-phosphate + 0.3 aPi + 0.7 Pi + NAD ⇌ 1.3 H+ + 1,3-Bisphospho-D-glycerate + NADH in the cytoplasm. GAPOXNPHOSPHN-RXN:Glyceraldehyde 3-phosphate dehydrogenase (phosphorylating) (EC 1.2.1.12), no gene assigned.
- 0.65 ATP + 0.35 aATP + 0.15 H+ + 3-Phosphoglycerate ⇌ 1,3-Bisphospho-D-glycerate + 0.5 ADP + 0.5 aADP in the cytoplasm. PHOSGLYPHOS-RXN:Phosphoglycerate kinase (EC 2.7.2.3), no gene assigned.
- RIBULOSE-5P ⇌ XYLULOSE-5-PHOSPHATE in the cytoplasm. RIBULP3EPIM-RXN:ribulose phosphate 3-epimerase (EC 5.1.3.1), no gene assigned.
- H2O + 0.3 H+ + FRUCTOSE-16-DIPHOSPHATE → FRUCTOSE-6P + 0.7 Pi + 0.3 aPi in the cytoplasm. F16BDEPHOS-RXN:Fructose-bisphosphatase (EC 3.1.3.11), no gene assigned.
- H2O + FRUCTOSE-16-DIPHOSPHATE → Pi + FRUCTOSE-6P in the plastid. F16BDEPHOS-RXN:Fructose-bisphosphatase (EC 3.1.3.11), no gene assigned.